Transport, Outer Membrane Porin in an organism or community that the file does not name (part 2 of 2)
Subsystem of P1_D10 (Mvgnu/glyclact), a genome-scale metabolic model of an organism or community that the file does not name. It holds 286 reactions and 15 genes.
The model file names no subsystems; reactions are grouped by the subsystem or pathway that their identifiers have in BiGG, VMH, KEGG or MetaCyc, so a group may be only a fragment of its pathway.

143. Glycine betaine transport via diffusion (extracellular to periplasm)
   Glycine betaine [extracellular space] <-> Glycine betaine [periplasm]
   Genes: AAFPMBHG_00067 or AAFPMBHG_00495 or AAFPMBHG_02185 or AAFPMBHG_02806 or AAFPMBHG_03114

144. Glycerol-2-phosphate transport via diffusion (extracellular to periplasm)
   Glycerol 2-phosphate [extracellular space] <-> Glycerol 2-phosphate [periplasm]
   Genes: AAFPMBHG_00067 or AAFPMBHG_00495 or AAFPMBHG_02185 or AAFPMBHG_02806 or AAFPMBHG_03114

145. Glycerol-3-phosphate transport via diffusion (extracellular to periplasm)
   Glycerol 3-phosphate [extracellular space] <-> Glycerol 3-phosphate [periplasm]
   Genes: AAFPMBHG_00067 or AAFPMBHG_00495 or AAFPMBHG_02185 or AAFPMBHG_02806 or AAFPMBHG_03114

146. D-glycerate transport via diffusion (extracellular to periplasm)
   (R)-Glycerate [extracellular space] <-> (R)-Glycerate [periplasm]
   Genes: AAFPMBHG_00067 or AAFPMBHG_00495 or AAFPMBHG_02185 or AAFPMBHG_02806 or AAFPMBHG_03114

147. Glycolate transport via diffusion (extracellular to periplasm)
   Glycolate [extracellular space] <-> Glycolate [periplasm]
   Genes: AAFPMBHG_00067 or AAFPMBHG_00495 or AAFPMBHG_02185 or AAFPMBHG_02806 or AAFPMBHG_03114

148. Glycerol transport via diffusion (extracellular to periplasm)
   Glycerol [extracellular space] <-> Glycerol [periplasm]
   Genes: AAFPMBHG_00067 or AAFPMBHG_00495 or AAFPMBHG_01847 or AAFPMBHG_02106 or AAFPMBHG_02185 or AAFPMBHG_02806 or AAFPMBHG_03114 or AAFPMBHG_03747

149. Glycine transport via diffusion (extracellular to periplasm)
   Glycine [extracellular space] <-> Glycine [periplasm]
   Genes: AAFPMBHG_00067 or AAFPMBHG_00495 or AAFPMBHG_02185 or AAFPMBHG_02806 or AAFPMBHG_03114

150. GMP transport via diffusion (extracellular to periplasm)
   GMP [extracellular space] <-> GMP [periplasm]
   Genes: AAFPMBHG_00067 or AAFPMBHG_00495 or AAFPMBHG_02185 or AAFPMBHG_02806 or AAFPMBHG_03114

151. Guanosine transport via diffusion (extracellular to periplasm)
   Guanosine [extracellular space] <-> Guanosine [periplasm]
   Genes: AAFPMBHG_00067 or AAFPMBHG_00495 or AAFPMBHG_02185 or AAFPMBHG_02806 or AAFPMBHG_03114

152. Glutathione transport via diffusion (extracellular to periplasm)
   Reduced glutathione [extracellular space] <-> Reduced glutathione [periplasm]
   Genes: AAFPMBHG_00067 or AAFPMBHG_00495 or AAFPMBHG_02185 or AAFPMBHG_02806 or AAFPMBHG_03114

153. GTP transport via diffusion (extracellular to periplasm)
   GTP [extracellular space] <-> GTP [periplasm]
   Genes: AAFPMBHG_00067 or AAFPMBHG_00495 or AAFPMBHG_02185 or AAFPMBHG_02806 or AAFPMBHG_03114

154. Hydrogen peroxide transport via diffusion (external)
   Hydrogen peroxide [extracellular space] <-> Hydrogen peroxide [periplasm]
   Genes: AAFPMBHG_00067 or AAFPMBHG_00495 or AAFPMBHG_02185 or AAFPMBHG_02806 or AAFPMBHG_03114 (can also be spontaneous)

155. H2O transport via diffusion (extracellular to periplasm)
   H2O [extracellular space] <-> H2O [periplasm]
   Genes: AAFPMBHG_00067 or AAFPMBHG_00495 or AAFPMBHG_00741 or AAFPMBHG_00799 or AAFPMBHG_01867 or AAFPMBHG_02106 or AAFPMBHG_02168 or AAFPMBHG_02185 or AAFPMBHG_02806 or AAFPMBHG_03114 or AAFPMBHG_03747 (can also be spontaneous)

156. H2s transport via diffusion (extracellular to periplasm)
   Hydrogen sulfide [extracellular space] <-> Hydrogen sulfide [periplasm]
   Genes: AAFPMBHG_00067 or AAFPMBHG_00495 or AAFPMBHG_02185 or AAFPMBHG_02806 or AAFPMBHG_03114

157. Hydrogen transport via diffusion (extracellular to periplasm)
   Hydrogen [extracellular space] <-> Hydrogen [periplasm]
   Genes: AAFPMBHG_00067 or AAFPMBHG_00495 or AAFPMBHG_02106 or AAFPMBHG_02185 or AAFPMBHG_02806 or AAFPMBHG_03114 or AAFPMBHG_03747

158. 3-hydroxycinnamic acid transport via diffusion (extracellular to periplasm)
   3-hydroxycinnamic acid [extracellular space] <-> 3-hydroxycinnamic acid [periplasm]
   Genes: AAFPMBHG_00067 or AAFPMBHG_00495 or AAFPMBHG_02185 or AAFPMBHG_02806 or AAFPMBHG_03114

159. Mercury (Hg+2) transport via diffusion (extracellular to periplasm)
   Mercury charged 2 [extracellular space] <-> Mercury charged 2 [periplasm]
   Genes: AAFPMBHG_00067 or AAFPMBHG_00495 or AAFPMBHG_02185 or AAFPMBHG_02806 or AAFPMBHG_03114

160. L-histidine transport via diffusion (extracellular to periplasm)
   L-Histidine [extracellular space] <-> L-Histidine [periplasm]
   Genes: AAFPMBHG_00067 or AAFPMBHG_00495 or AAFPMBHG_02185 or AAFPMBHG_02806 or AAFPMBHG_03114

161. L-homoserine transport via diffusion (extracellular to periplasm)
   L-Homoserine [extracellular space] <-> L-Homoserine [periplasm]
   Genes: AAFPMBHG_00067 or AAFPMBHG_00495 or AAFPMBHG_02185 or AAFPMBHG_02806 or AAFPMBHG_03114

162. 3-(3-hydroxyphenyl)propionate transport via diffusion (extracellular to periplasm)
   3-(3-hydroxy-phenyl)propionate [extracellular space] <-> 3-(3-hydroxy-phenyl)propionate [periplasm]
   Genes: AAFPMBHG_00067 or AAFPMBHG_00495 or AAFPMBHG_02185 or AAFPMBHG_02806 or AAFPMBHG_03114

163. Hexanoate transport via diffusion (extracellular to periplasm)
   Hexanoate (n-C6:0) [extracellular space] <-> Hexanoate (n-C6:0) [periplasm]
   Genes: AAFPMBHG_00067 or AAFPMBHG_00495 or AAFPMBHG_02185 or AAFPMBHG_02806 or AAFPMBHG_03114

164. Hypoxanthine transport via diffusion (extracellular to periplasm)
   Hypoxanthine [extracellular space] <-> Hypoxanthine [periplasm]
   Genes: AAFPMBHG_00067 or AAFPMBHG_00495 or AAFPMBHG_02106 or AAFPMBHG_02185 or AAFPMBHG_02806 or AAFPMBHG_03114 or AAFPMBHG_03747

165. Proton transport via diffusion (extracellular to periplasm)
   H+ [extracellular space] <-> H+ [periplasm]
   Genes: AAFPMBHG_00067 or AAFPMBHG_00495 or AAFPMBHG_02106 or AAFPMBHG_02185 or AAFPMBHG_02806 or AAFPMBHG_03114 or AAFPMBHG_03747

166. Citrate transport via diffusion extracellular to periplasm
   Isocitrate [extracellular space] <-> Isocitrate [periplasm]
   Genes: AAFPMBHG_00067 or AAFPMBHG_00495 or AAFPMBHG_02806 or AAFPMBHG_03114

167. L-idonate transport via diffusion (extracellular to periplasm)
   L-Idonate [extracellular space] <-> L-Idonate [periplasm]
   Genes: AAFPMBHG_00067 or AAFPMBHG_00495 or AAFPMBHG_02185 or AAFPMBHG_02806 or AAFPMBHG_03114

168. L-isoleucine transport via diffusion (extracellular to periplasm)
   L-Isoleucine [extracellular space] <-> L-Isoleucine [periplasm]
   Genes: AAFPMBHG_00067 or AAFPMBHG_00495 or AAFPMBHG_02106 or AAFPMBHG_02185 or AAFPMBHG_02806 or AAFPMBHG_03114 or AAFPMBHG_03747

169. IMP transport via diffusion (extracellular to periplasm)
   IMP [extracellular space] <-> IMP [periplasm]
   Genes: AAFPMBHG_00067 or AAFPMBHG_00495 or AAFPMBHG_02185 or AAFPMBHG_02806 or AAFPMBHG_03114

170. Indole transport via diffusion (extracellular to periplasm)
   Indole [extracellular space] <-> Indole [periplasm]
   Genes: AAFPMBHG_00067 or AAFPMBHG_00495 or AAFPMBHG_02185 or AAFPMBHG_02806 or AAFPMBHG_03114

171. Inositol transport via diffusion (extracellular to periplasm)
   Myo-Inositol [extracellular space] <-> Myo-Inositol [periplasm]
   Genes: AAFPMBHG_00067 or AAFPMBHG_00495 or AAFPMBHG_02185 or AAFPMBHG_02806 or AAFPMBHG_03114

172. Isethionate transport via diffusion (extracellular to periplasm)
   Isethionic acid [extracellular space] <-> Isethionic acid [periplasm]
   Genes: AAFPMBHG_00067 or AAFPMBHG_00495 or AAFPMBHG_02106 or AAFPMBHG_02185 or AAFPMBHG_02806 or AAFPMBHG_03114 or AAFPMBHG_03747

173. Potassium transport via diffusion (extracellular to periplasm)
   Potassium [extracellular space] <-> Potassium [periplasm]
   Genes: AAFPMBHG_00067 or AAFPMBHG_00495 or AAFPMBHG_02106 or AAFPMBHG_02185 or AAFPMBHG_02806 or AAFPMBHG_03114 or AAFPMBHG_03747

174. L-alanyl-D-glutamate transport via diffusion (extracellular to periplasm)
   L-alanine-D-glutamate [extracellular space] <-> L-alanine-D-glutamate [periplasm]
   Genes: AAFPMBHG_00067 or AAFPMBHG_02185 or AAFPMBHG_02806 or AAFPMBHG_03114

175. L-alanyl-L-glutamate transport via diffusion (extracellular to periplasm)
   L-alanine-L-glutamate [extracellular space] <-> L-alanine-L-glutamate [periplasm]
   Genes: AAFPMBHG_00067 or AAFPMBHG_02185 or AAFPMBHG_02806 or AAFPMBHG_03114

176. Lactose transport via diffusion (extracellular to periplasm)
   Lactose [extracellular space] <-> Lactose [periplasm]
   Genes: AAFPMBHG_00067 or AAFPMBHG_00495 or AAFPMBHG_02185 or AAFPMBHG_02806 or AAFPMBHG_03114

177. L-leucine transport via diffusion (extracellular to periplasm)
   L-Leucine [extracellular space] <-> L-Leucine [periplasm]
   Genes: AAFPMBHG_00067 or AAFPMBHG_00495 or AAFPMBHG_02106 or AAFPMBHG_02185 or AAFPMBHG_02806 or AAFPMBHG_03114 or AAFPMBHG_03747

178. Lipoate transport via diffusion (extracellular to periplasm)
   Lipoate [extracellular space] <-> Lipoate [periplasm]
   Genes: AAFPMBHG_00067 or AAFPMBHG_02185 or AAFPMBHG_02806 or AAFPMBHG_03114

179. L-lysine transport via diffusion (extracellular to periplasm)
   L-Lysine [extracellular space] <-> L-Lysine [periplasm]
   Genes: AAFPMBHG_00067 or AAFPMBHG_00495 or AAFPMBHG_02106 or AAFPMBHG_02185 or AAFPMBHG_02806 or AAFPMBHG_03114 or AAFPMBHG_03747

180. L-Lyxose transport via diffusion (extracellular to periplasm)
   L-Lyxose [extracellular space] <-> L-Lyxose [periplasm]
   Genes: AAFPMBHG_00067 or AAFPMBHG_00495 or AAFPMBHG_02185 or AAFPMBHG_02806 or AAFPMBHG_03114

181. L-lactate transport via diffusion (extracellular to periplasm)
   L-Lactate [extracellular space] <-> L-Lactate [periplasm]
   Genes: AAFPMBHG_00067 or AAFPMBHG_00495 or AAFPMBHG_02185 or AAFPMBHG_02806 or AAFPMBHG_03114

182. D-Malate transport via diffusion (extracellular to periplasm)
   D-Malate [extracellular space] <-> D-Malate [periplasm]
   Genes: AAFPMBHG_00067 or AAFPMBHG_00495 or AAFPMBHG_02185 or AAFPMBHG_02806 or AAFPMBHG_03114

183. Malate transport via diffusion (extracellular to periplasm)
   L-Malate [extracellular space] <-> L-Malate [periplasm]
   Genes: AAFPMBHG_00067 or AAFPMBHG_00495 or AAFPMBHG_02185 or AAFPMBHG_02806 or AAFPMBHG_03114

184. Mannose 6-phosphate transport via diffusion (extracellular to periplasm)
   D-Mannose 6-phosphate [extracellular space] <-> D-Mannose 6-phosphate [periplasm]
   Genes: AAFPMBHG_00067 or AAFPMBHG_00495 or AAFPMBHG_02185 or AAFPMBHG_02806 or AAFPMBHG_03114

185. 2-O-alpha-mannosyl-D-glycerate transport via diffusion (extracellular to periplasm)
   2(alpha-D-Mannosyl)-D-glycerate [extracellular space] <-> 2(alpha-D-Mannosyl)-D-glycerate [periplasm]
   Genes: AAFPMBHG_00067 or AAFPMBHG_00495 or AAFPMBHG_02185 or AAFPMBHG_02806 or AAFPMBHG_03114

186. D-mannose transport via diffusion (extracellular to periplasm)
   D-Mannose [extracellular space] <-> D-Mannose [periplasm]
   Genes: AAFPMBHG_00067 or AAFPMBHG_00495 or AAFPMBHG_02185 or AAFPMBHG_02806 or AAFPMBHG_03114

187. Melibiose transport via diffusion (extracellular to periplasm)
   Melibiose [extracellular space] <-> Melibiose [periplasm]
   Genes: AAFPMBHG_00067 or AAFPMBHG_00495 or AAFPMBHG_02185 or AAFPMBHG_02806 or AAFPMBHG_03114

188. Methanol transport via diffusion (extracellular to periplasm)
   Methanol [extracellular space] <-> Methanol [periplasm]
   Genes: AAFPMBHG_00067 or AAFPMBHG_02106 or AAFPMBHG_02185 or AAFPMBHG_02806 or AAFPMBHG_03114 or AAFPMBHG_03747 (can also be spontaneous)

189. D-methionine transport via diffusion (extracellular to periplasm)
   D-Methionine [extracellular space] <-> D-Methionine [periplasm]
   Genes: AAFPMBHG_00067 or AAFPMBHG_00495 or AAFPMBHG_02185 or AAFPMBHG_02806 or AAFPMBHG_03114

190. L-methionine S-oxide diffusion (extracellular)
   L-Methionine Sulfoxide [extracellular space] <-> L-Methionine Sulfoxide [periplasm]
   Genes: AAFPMBHG_00067 or AAFPMBHG_00495 or AAFPMBHG_02185 or AAFPMBHG_02806 or AAFPMBHG_03114

191. L-methionine R-oxide diffusion (extracellular)
   L-methionine-R-sulfoxide [extracellular space] <-> L-methionine-R-sulfoxide [periplasm]
   Genes: AAFPMBHG_00067 or AAFPMBHG_00495 or AAFPMBHG_02185 or AAFPMBHG_02806 or AAFPMBHG_03114

192. L-methionine transport via diffusion (extracellular to periplasm)
   L-Methionine [extracellular space] <-> L-Methionine [periplasm]
   Genes: AAFPMBHG_00067 or AAFPMBHG_00495 or AAFPMBHG_02185 or AAFPMBHG_02806 or AAFPMBHG_03114

193. Magnesium (Mg+2) transport via diffusion (extracellular to periplasm)
   Magnesium [extracellular space] <-> Magnesium [periplasm]
   Genes: AAFPMBHG_00067 or AAFPMBHG_00495 or AAFPMBHG_02106 or AAFPMBHG_02185 or AAFPMBHG_02806 or AAFPMBHG_03114 or AAFPMBHG_03747

194. S-methyl-L-methionine transport via diffusion (extracellular to periplasm)
   S-Methyl-L-methionine [extracellular space] <-> S-Methyl-L-methionine [periplasm]
   Genes: AAFPMBHG_00067 or AAFPMBHG_00495 or AAFPMBHG_02185 or AAFPMBHG_02806 or AAFPMBHG_03114

195. Mannitol transport via diffusion (extracellular to periplasm)
   D-Mannitol [extracellular space] <-> D-Mannitol [periplasm]
   Genes: AAFPMBHG_00067 or AAFPMBHG_00495 or AAFPMBHG_02185 or AAFPMBHG_02806 or AAFPMBHG_03114

196. Manganese (Mn+2) transport via diffusion (extracellular to periplasm)
   Manganese [extracellular space] <-> Manganese [periplasm]
   Genes: AAFPMBHG_00067 or AAFPMBHG_00495 or AAFPMBHG_02106 or AAFPMBHG_02185 or AAFPMBHG_02806 or AAFPMBHG_03114 or AAFPMBHG_03747

197. Molybdate transport via diffusion (extracellular to periplasm)
   Molybdate [extracellular space] <-> Molybdate [periplasm]
   Genes: AAFPMBHG_00067 or AAFPMBHG_00495 or AAFPMBHG_02106 or AAFPMBHG_02185 or AAFPMBHG_02806 or AAFPMBHG_03114 or AAFPMBHG_03747

198. Methanesulfonate transport via diffusion (extracellular to periplasm)
   Methanesulfonate [extracellular space] <-> Methanesulfonate [periplasm]
   Genes: AAFPMBHG_00067 or AAFPMBHG_00495 or AAFPMBHG_02106 or AAFPMBHG_02185 or AAFPMBHG_02806 or AAFPMBHG_03114 or AAFPMBHG_03747

199. Nitrious oxide transport via diffusion (extracellular to periplasm)
   Nitrous oxide [extracellular space] <-> Nitrous oxide [periplasm]
   Genes: AAFPMBHG_00067 or AAFPMBHG_00495 or AAFPMBHG_02185 or AAFPMBHG_02806 or AAFPMBHG_03114

200. Nicotinic acid transport via diffusion (extracellular to periplasm)
   Nicotinate [extracellular space] <-> Nicotinate [periplasm]
   Genes: AAFPMBHG_00067 or AAFPMBHG_00495 or AAFPMBHG_02185 or AAFPMBHG_02806 or AAFPMBHG_03114

201. Sodium transport via diffusion (extracellular to periplasm)
   Sodium [extracellular space] <-> Sodium [periplasm]
   Genes: AAFPMBHG_00067 or AAFPMBHG_00495 or AAFPMBHG_02106 or AAFPMBHG_02185 or AAFPMBHG_02806 or AAFPMBHG_03114 or AAFPMBHG_03747

202. Ammonia transport via diffusion (extracellular to periplasm)
   Ammonium [extracellular space] <-> Ammonium [periplasm]
   Genes: AAFPMBHG_00067 or AAFPMBHG_00495 or AAFPMBHG_02106 or AAFPMBHG_02185 or AAFPMBHG_02806 or AAFPMBHG_03114 or AAFPMBHG_03747 (can also be spontaneous)

203. Nickel transport via diffusion (extracellular to periplasm)
   Nickel [extracellular space] <-> Nickel [periplasm]
   Genes: AAFPMBHG_00067 or AAFPMBHG_00495 or AAFPMBHG_02106 or AAFPMBHG_02185 or AAFPMBHG_02806 or AAFPMBHG_03114 or AAFPMBHG_03747

204. NMN transport via diffusion (extracellular to periplasm)
   NMN [extracellular space] <-> NMN [periplasm]
   Genes: AAFPMBHG_00067 or AAFPMBHG_00495 or AAFPMBHG_02185 or AAFPMBHG_02806 or AAFPMBHG_03114

205. Nitrite transport via diffusion (extracellular to periplasm)
   Nitrite [extracellular space] <-> Nitrite [periplasm]
   Genes: AAFPMBHG_00067 or AAFPMBHG_00495 or AAFPMBHG_02106 or AAFPMBHG_02185 or AAFPMBHG_02806 or AAFPMBHG_03114 or AAFPMBHG_03747

206. Nitrate transport via diffusion (extracellular to periplasm)
   Nitrate [extracellular space] <-> Nitrate [periplasm]
   Genes: AAFPMBHG_00067 or AAFPMBHG_00495 or AAFPMBHG_02106 or AAFPMBHG_02185 or AAFPMBHG_02806 or AAFPMBHG_03114 or AAFPMBHG_03747

207. Nitric oxide transport via diffusion (extracellular to periplasm)
   Nitric oxide [extracellular space] <-> Nitric oxide [periplasm]
   Genes: AAFPMBHG_00067 or AAFPMBHG_00495 or AAFPMBHG_02185 or AAFPMBHG_02806 or AAFPMBHG_03114

208. Superoxide anion transport via diffusion (extracellular to periplasm)
   Superoxide anion [extracellular space] <-> Superoxide anion [periplasm]
   Genes: AAFPMBHG_00067 or AAFPMBHG_00495 or AAFPMBHG_02185 or AAFPMBHG_02806 or AAFPMBHG_03114

209. Oxygen transport via diffusion (extracellular to periplasm)
   O2 [extracellular space] <-> O2 [periplasm]
   Genes: AAFPMBHG_00067 or AAFPMBHG_00495 or AAFPMBHG_02185 or AAFPMBHG_02806 or AAFPMBHG_03114 (can also be spontaneous)

210. Oxaloacetate transport via diffusion extracellular to periplasm, EC 5.3.2.2
   Oxaloacetate [extracellular space] <-> Oxaloacetate [periplasm]
   Genes: AAFPMBHG_00067 or AAFPMBHG_00495 or AAFPMBHG_02806 or AAFPMBHG_03114

211. Octanoate transport via diffusion (extracellular to periplasm)
   Octanoate (n-C8:0) [extracellular space] <-> Octanoate (n-C8:0) [periplasm]
   Genes: AAFPMBHG_00067 or AAFPMBHG_00495 or AAFPMBHG_02185 or AAFPMBHG_02806 or AAFPMBHG_03114

212. Ornithine transport via diffusion (extracellular to periplasm)
   Ornithine [extracellular space] <-> Ornithine [periplasm]
   Genes: AAFPMBHG_00067 or AAFPMBHG_00495 or AAFPMBHG_02185 or AAFPMBHG_02806 or AAFPMBHG_03114

213. Orotate transport via diffusion (extracellular to periplasm)
   Orotate [extracellular space] <-> Orotate [periplasm]
   Genes: AAFPMBHG_00067 or AAFPMBHG_00495 or AAFPMBHG_02185 or AAFPMBHG_02806 or AAFPMBHG_03114

214. Phenethylacetaldehyde transport via diffusion (extracellular to periplasm)
   Phenylacetaldehyde [extracellular space] <-> Phenylacetaldehyde [periplasm]
   Genes: AAFPMBHG_00067 or AAFPMBHG_00495 or AAFPMBHG_02185 or AAFPMBHG_02806 or AAFPMBHG_03114

215. Phenethylamine transport via diffusion (extracellular to periplasm)
   Phenethylamine [extracellular space] <-> Phenethylamine [periplasm]
   Genes: AAFPMBHG_00067 or AAFPMBHG_00495 or AAFPMBHG_02185 or AAFPMBHG_02806 or AAFPMBHG_03114

216. Phosphoenolpyruvate transport via diffusion extracellular to periplasm
   Phosphoenolpyruvate [extracellular space] <-> Phosphoenolpyruvate [periplasm]
   Genes: AAFPMBHG_00067 or AAFPMBHG_00495 or AAFPMBHG_02806 or AAFPMBHG_03114

217. L-phenylalanine transport via diffusion (extracellular to periplasm)
   L-Phenylalanine [extracellular space] <-> L-Phenylalanine [periplasm]
   Genes: AAFPMBHG_00067 or AAFPMBHG_00495 or AAFPMBHG_02185 or AAFPMBHG_02806 or AAFPMBHG_03114

218. Phosphate transport via diffusion (extracellular to periplasm)
   Phosphate [extracellular space] <-> Phosphate [periplasm]
   Genes: AAFPMBHG_00067 or AAFPMBHG_00495 or AAFPMBHG_02106 or AAFPMBHG_02185 or AAFPMBHG_02806 or AAFPMBHG_03114 or AAFPMBHG_03747

219. Pantothenate transport via diffusion (extracellular to periplasm)
   (R)-Pantothenate [extracellular space] <-> (R)-Pantothenate [periplasm]
   Genes: AAFPMBHG_00067 or AAFPMBHG_00495 or AAFPMBHG_02185 or AAFPMBHG_02806 or AAFPMBHG_03114

220. Propanal transport via diffusion (extracellular to periplasm)
   Propanal [extracellular space] <-> Propanal [periplasm]
   Genes: AAFPMBHG_00067 or AAFPMBHG_00495 or AAFPMBHG_02185 or AAFPMBHG_02806 or AAFPMBHG_03114

221. Propionate transport via diffusion
   Propionate (n-C3:0) [extracellular space] <-> Propionate (n-C3:0) [periplasm]
   Genes: AAFPMBHG_00067 or AAFPMBHG_00495 or AAFPMBHG_02106 or AAFPMBHG_02185 or AAFPMBHG_02806 or AAFPMBHG_03114 or AAFPMBHG_03747

222. 3-phenylpropionate transport via diffusion (extracellular to periplasm)
   Phenylpropanoate [extracellular space] <-> Phenylpropanoate [periplasm]
   Genes: AAFPMBHG_00067 or AAFPMBHG_00495 or AAFPMBHG_02185 or AAFPMBHG_02806 or AAFPMBHG_03114

223. Phosphonate transport via diffusion (extracellular to periplasm)
   Phosphonate [extracellular space] <-> Phosphonate [periplasm]
   Genes: AAFPMBHG_00067 or AAFPMBHG_00495 or AAFPMBHG_02185 or AAFPMBHG_02806 or AAFPMBHG_03114

224. L-Prolinylglycine transport via diffusion (extracellular to periplasm)
   L-Prolinylglycine [extracellular space] <-> L-Prolinylglycine [periplasm]
   Genes: AAFPMBHG_00067 or AAFPMBHG_00495 or AAFPMBHG_02185 or AAFPMBHG_02806 or AAFPMBHG_03114

225. L-proline transport via diffusion (extracellular to periplasm)
   L-Proline [extracellular space] <-> L-Proline [periplasm]
   Genes: AAFPMBHG_00067 or AAFPMBHG_00495 or AAFPMBHG_02185 or AAFPMBHG_02806 or AAFPMBHG_03114

226. Psicoselysine transporter via diffusion (extracellular)
   Psicoselysine [extracellular space] <-> Psicoselysine [periplasm]
   Genes: AAFPMBHG_00067 or AAFPMBHG_00495 or AAFPMBHG_02185 or AAFPMBHG_02806 or AAFPMBHG_03114

227. Phospho-L-serine transport via diffusion (extracellular to periplasm)
   O-Phospho-L-serine [extracellular space] <-> O-Phospho-L-serine [periplasm]
   Genes: AAFPMBHG_00067 or AAFPMBHG_00495 or AAFPMBHG_02185 or AAFPMBHG_02806 or AAFPMBHG_03114

228. Pseudouridine transport via diffusion (extracellular to periplasm)
   Pseudouridine [extracellular space] <-> Pseudouridine [periplasm]
   Genes: AAFPMBHG_00067 or AAFPMBHG_02185 or AAFPMBHG_02806 or AAFPMBHG_03114

229. Putrescine transport via diffusion (extracellular to periplasm)
   Putrescine [extracellular space] <-> Putrescine [periplasm]
   Genes: AAFPMBHG_00067 or AAFPMBHG_00495 or AAFPMBHG_02185 or AAFPMBHG_02806 or AAFPMBHG_03114

230. Pyridoxamine transport via diffusion (extracellular)
   Pyridoxamine [extracellular space] <-> Pyridoxamine [periplasm]
   Genes: AAFPMBHG_00067 or AAFPMBHG_02185 or AAFPMBHG_02806 or AAFPMBHG_03114

231. Pyridoxine transport via diffusion (extracellular)
   Pyridoxine [extracellular space] <-> Pyridoxine [periplasm]
   Genes: AAFPMBHG_00067 or AAFPMBHG_02185 or AAFPMBHG_02806 or AAFPMBHG_03114

232. Pyridoxal transport via diffusion (extracellular)
   Pyridoxal [extracellular space] <-> Pyridoxal [periplasm]
   Genes: AAFPMBHG_00067 or AAFPMBHG_02185 or AAFPMBHG_02806 or AAFPMBHG_03114

233. Pyruvate transport via diffusion (extracellular to periplasm)
   Pyruvate [extracellular space] <-> Pyruvate [periplasm]
   Genes: AAFPMBHG_00067 or AAFPMBHG_00495 or AAFPMBHG_02106 or AAFPMBHG_02185 or AAFPMBHG_02806 or AAFPMBHG_03114 or AAFPMBHG_03747

234. Quinate transport via diffusion (extracellular to periplasm)
   Quinate [extracellular space] <-> Quinate [periplasm]
   Genes: AAFPMBHG_00067 or AAFPMBHG_02185 or AAFPMBHG_02806 or AAFPMBHG_03114

235. Ribose 5-phosphate transport via diffusion (extracellular to periplasm)
   Alpha-D-Ribose 5-phosphate [extracellular space] <-> Alpha-D-Ribose 5-phosphate [periplasm]
   Genes: AAFPMBHG_00067 or AAFPMBHG_00495 or AAFPMBHG_02185 or AAFPMBHG_02806 or AAFPMBHG_03114

236. Raffinose transport transport via diffusion extracellular to periplasm
   Raffinose [extracellular space] <-> Raffinose [periplasm]
   Genes: AAFPMBHG_00067 or AAFPMBHG_02185 or AAFPMBHG_02806 or AAFPMBHG_03114

237. Ribose transport via diffusion (extracellular to periplasm)
   D-Ribose [extracellular space] <-> D-Ribose [periplasm]
   Genes: AAFPMBHG_00067 or AAFPMBHG_00495 or AAFPMBHG_02185 or AAFPMBHG_02806 or AAFPMBHG_03114

238. L-rhamnose transport via diffusion (extracellular to periplasm)
   L-Rhamnose [extracellular space] <-> L-Rhamnose [periplasm]
   Genes: AAFPMBHG_00067 or AAFPMBHG_00495 or AAFPMBHG_02185 or AAFPMBHG_02806 or AAFPMBHG_03114

239. D-sorbitol transport via diffusion (extracellular to periplasm)
   D-Sorbitol [extracellular space] <-> D-Sorbitol [periplasm]
   Genes: AAFPMBHG_00067 or AAFPMBHG_00495 or AAFPMBHG_02185 or AAFPMBHG_02806 or AAFPMBHG_03114

240. Selenate transport via diffusion (extracellular to periplasm)
   Selenate [extracellular space] <-> Selenate [periplasm]
   Genes: AAFPMBHG_00067 or AAFPMBHG_02185 or AAFPMBHG_02806 or AAFPMBHG_03114

241. L-serine transport via diffusion (extracellular to periplasm)
   L-Serine [extracellular space] <-> L-Serine [periplasm]
   Genes: AAFPMBHG_00067 or AAFPMBHG_00495 or AAFPMBHG_02185 or AAFPMBHG_02806 or AAFPMBHG_03114

242. Shikimate transport via diffusion (extracellular to periplasm)
   Shikimate [extracellular space] <-> Shikimate [periplasm]
   Genes: AAFPMBHG_00067 or AAFPMBHG_00495 or AAFPMBHG_02185 or AAFPMBHG_02806 or AAFPMBHG_03114

243. Selenite transport via diffusion (extracellular to periplasm)
   Selenite [extracellular space] <-> Selenite [periplasm]
   Genes: AAFPMBHG_00067 or AAFPMBHG_02185 or AAFPMBHG_02806 or AAFPMBHG_03114

244. Sulfite transport via diffusion (extracellular to periplasm)
   Sulfite [extracellular space] <-> Sulfite [periplasm]
   Genes: AAFPMBHG_00067 or AAFPMBHG_00495 or AAFPMBHG_02106 or AAFPMBHG_02185 or AAFPMBHG_02806 or AAFPMBHG_03114 or AAFPMBHG_03747

245. Sulfate transport via diffusion (extracellular to periplasm)
   Sulfate [extracellular space] <-> Sulfate [periplasm]
   Genes: AAFPMBHG_00067 or AAFPMBHG_00495 or AAFPMBHG_02106 or AAFPMBHG_02185 or AAFPMBHG_02806 or AAFPMBHG_03114 or AAFPMBHG_03747

246. Spermidine transport via diffusion (extracellular to periplasm)
   Spermidine [extracellular space] <-> Spermidine [periplasm]
   Genes: AAFPMBHG_00067 or AAFPMBHG_00495 or AAFPMBHG_02185 or AAFPMBHG_02806 or AAFPMBHG_03114

247. Succinate transport via diffusion (extracellular to periplasm)
   Succinate [extracellular space] <-> Succinate [periplasm]
   Genes: AAFPMBHG_00067 or AAFPMBHG_00495 or AAFPMBHG_02185 or AAFPMBHG_02806 or AAFPMBHG_03114

248. Sucrose transport transport via diffusion (extracellular to periplasm)
   Sucrose [extracellular space] <-> Sucrose [periplasm]
   Genes: AAFPMBHG_00067 or AAFPMBHG_00495 or AAFPMBHG_02185 or AAFPMBHG_02806 or AAFPMBHG_03114

249. Sucrose transport via permease
   Sucrose [periplasm] -> Sucrose [cytosol]
   Genes: AAFPMBHG_03824

250. Sulfoaceate transport via diffusion (extracellular to periplasm)
   Sulfoacetate [extracellular space] <-> Sulfoacetate [periplasm]
   Genes: AAFPMBHG_00067 or AAFPMBHG_00495 or AAFPMBHG_02106 or AAFPMBHG_02185 or AAFPMBHG_02806 or AAFPMBHG_03114 or AAFPMBHG_03747

251. D Tagatose transport via diffusion extracellular to periplasm
   D-Tagatose [extracellular space] <-> D-Tagatose [periplasm]
   Genes: AAFPMBHG_00067 or AAFPMBHG_00495 or AAFPMBHG_02806 or AAFPMBHG_03114

252. D-tartrate transport via diffusion (extracellular to periplasm)
   D-tartrate [extracellular space] <-> D-tartrate [periplasm]
   Genes: AAFPMBHG_00067 or AAFPMBHG_00495 or AAFPMBHG_02185 or AAFPMBHG_02806 or AAFPMBHG_03114

253. Tartrate transport via diffusion (extracellular to periplasm)
   L-tartrate [extracellular space] <-> L-tartrate [periplasm]
   Genes: AAFPMBHG_00067 or AAFPMBHG_00495 or AAFPMBHG_02185 or AAFPMBHG_02806 or AAFPMBHG_03114

254. Taurine transport via diffusion (extracellular to periplasm)
   Taurine [extracellular space] <-> Taurine [periplasm]
   Genes: AAFPMBHG_00067 or AAFPMBHG_00495 or AAFPMBHG_02106 or AAFPMBHG_02185 or AAFPMBHG_02806 or AAFPMBHG_03114 or AAFPMBHG_03747

255. Thiocyanate transport via diffusion (extracellular to periplasm)
   Thiocyanate [extracellular space] <-> Thiocyanate [periplasm]
   Genes: AAFPMBHG_00067 or AAFPMBHG_00495 or AAFPMBHG_02185 or AAFPMBHG_02806 or AAFPMBHG_03114

256. Tetrathionate transport via diffusion extracellular to periplasm
   Tetrathionate [extracellular space] <-> Tetrathionate [periplasm]
   Genes: AAFPMBHG_00067 or AAFPMBHG_00495 or AAFPMBHG_02806 or AAFPMBHG_03114

257. Thymidine transport via diffusion (extracellular to periplasm)
   Thymidine [extracellular space] <-> Thymidine [periplasm]
   Genes: AAFPMBHG_00067 or AAFPMBHG_00495 or AAFPMBHG_02185 or AAFPMBHG_02806 or AAFPMBHG_03114

258. Thiamine transport via diffusion (extracellular to periplasm)
   Thiamin [extracellular space] <-> Thiamin [periplasm]
   Genes: AAFPMBHG_00067 or AAFPMBHG_00495 or AAFPMBHG_02185 or AAFPMBHG_02806 or AAFPMBHG_03114

259. Phospho-L-threonine transport via diffusion (extracellular to periplasm)
   L-Threonine O-3-phosphate [extracellular space] <-> L-Threonine O-3-phosphate [periplasm]
   Genes: AAFPMBHG_00067 or AAFPMBHG_00495 or AAFPMBHG_02185 or AAFPMBHG_02806 or AAFPMBHG_03114

260. L-threonine transport via diffusion (extracellular to periplasm)
   L-Threonine [extracellular space] <-> L-Threonine [periplasm]
   Genes: AAFPMBHG_00067 or AAFPMBHG_00495 or AAFPMBHG_02185 or AAFPMBHG_02806 or AAFPMBHG_03114

261. Thymine transport via diffusion (extracellular to periplasm)
   Thymine [extracellular space] <-> Thymine [periplasm]
   Genes: AAFPMBHG_00067 or AAFPMBHG_00495 or AAFPMBHG_02185 or AAFPMBHG_02806 or AAFPMBHG_03114

262. Trimethylamine N-oxide transport via diffusion (extracellular to periplasm)
   Trimethylamine N-oxide [extracellular space] <-> Trimethylamine N-oxide [periplasm]
   Genes: AAFPMBHG_00067 or AAFPMBHG_00495 or AAFPMBHG_02185 or AAFPMBHG_02806 or AAFPMBHG_03114

263. Trimethylamine transport via diffusion (extracellular to periplasm)
   Trimethylamine [extracellular space] <-> Trimethylamine [periplasm]
   Genes: AAFPMBHG_00067 or AAFPMBHG_00495 or AAFPMBHG_02185 or AAFPMBHG_02806 or AAFPMBHG_03114

264. Trehalose transport via diffusion (extracellular to periplasm)
   Trehalose [extracellular space] <-> Trehalose [periplasm]
   Genes: AAFPMBHG_00067 or AAFPMBHG_00495 or AAFPMBHG_02185 or AAFPMBHG_02806 or AAFPMBHG_03114

265. L-tryptophan transport via diffusion (extracellular to periplasm)
   L-Tryptophan [extracellular space] <-> L-Tryptophan [periplasm]
   Genes: AAFPMBHG_00067 or AAFPMBHG_00495 or AAFPMBHG_02185 or AAFPMBHG_02806 or AAFPMBHG_03114

266. Thiosulfate transport via diffusion (extracellular to periplasm)
   Thiosulfate [extracellular space] <-> Thiosulfate [periplasm]
   Genes: AAFPMBHG_00067 or AAFPMBHG_00495 or AAFPMBHG_02106 or AAFPMBHG_02185 or AAFPMBHG_02806 or AAFPMBHG_03114 or AAFPMBHG_03747

267. Tetracycline transport via diffusion (extracellular to periplasm)
   Tetracycline [extracellular space] <-> Tetracycline [periplasm]
   Genes: AAFPMBHG_00067 or AAFPMBHG_02185 or AAFPMBHG_02806 or AAFPMBHG_03114

268. Tyramine transport via diffusion (extracellular to periplasm)
   Tyramine [extracellular space] <-> Tyramine [periplasm]
   Genes: AAFPMBHG_00067 or AAFPMBHG_00495 or AAFPMBHG_02185 or AAFPMBHG_02806 or AAFPMBHG_03114

269. Phopho-L-tyrosine transport via diffusion (extracellular to periplasm)
   Phosphotyrosine [extracellular space] <-> Phosphotyrosine [periplasm]
   Genes: AAFPMBHG_00067 or AAFPMBHG_00495 or AAFPMBHG_02185 or AAFPMBHG_02806 or AAFPMBHG_03114

270. L-tyrosine transport via diffusion (extracellular to periplasm)
   L-Tyrosine [extracellular space] <-> L-Tyrosine [periplasm]
   Genes: AAFPMBHG_00067 or AAFPMBHG_00495 or AAFPMBHG_02185 or AAFPMBHG_02806 or AAFPMBHG_03114

271. UDP-N-acetyl-D-glucosamine transport via diffusion (extracellular to periplasm)
   UDP-N-acetyl-D-glucosamine [extracellular space] <-> UDP-N-acetyl-D-glucosamine [periplasm]
   Genes: AAFPMBHG_00067 or AAFPMBHG_00495 or AAFPMBHG_02185 or AAFPMBHG_02806 or AAFPMBHG_03114

272. UDP-N-acetyl-D-galactosamine transport via diffusion (extracellular to periplasm)
   UDP-N-acetyl-D-galactosamine [extracellular space] <-> UDP-N-acetyl-D-galactosamine [periplasm]
   Genes: AAFPMBHG_00067 or AAFPMBHG_00495 or AAFPMBHG_02185 or AAFPMBHG_02806 or AAFPMBHG_03114

273. UDPgalactose transport via diffusion (extracellular to periplasm)
   UDPgalactose [extracellular space] <-> UDPgalactose [periplasm]
   Genes: AAFPMBHG_00067 or AAFPMBHG_00495 or AAFPMBHG_02185 or AAFPMBHG_02806 or AAFPMBHG_03114

274. UDP-D-glucuronate transport via diffusion (extracellular to periplasm)
   UDP-D-glucuronate [extracellular space] <-> UDP-D-glucuronate [periplasm]
   Genes: AAFPMBHG_00067 or AAFPMBHG_00495 or AAFPMBHG_02185 or AAFPMBHG_02806 or AAFPMBHG_03114

275. UDPglucose transport via diffusion (extracellular to periplasm)
   UDPglucose [extracellular space] <-> UDPglucose [periplasm]
   Genes: AAFPMBHG_00067 or AAFPMBHG_00495 or AAFPMBHG_02185 or AAFPMBHG_02806 or AAFPMBHG_03114

276. UMP transport via diffusion (extracellular to periplasm)
   UMP [extracellular space] <-> UMP [periplasm]
   Genes: AAFPMBHG_00067 or AAFPMBHG_00495 or AAFPMBHG_02185 or AAFPMBHG_02806 or AAFPMBHG_03114

277. Uric acid transport
   Urate [extracellular space] <-> Urate [periplasm]
   Genes: AAFPMBHG_00067 or AAFPMBHG_02185 or AAFPMBHG_02806 or AAFPMBHG_03114

278. Uracil transport via diffusion (extracellular to periplasm)
   Uracil [extracellular space] <-> Uracil [periplasm]
   Genes: AAFPMBHG_00067 or AAFPMBHG_00495 or AAFPMBHG_02185 or AAFPMBHG_02806 or AAFPMBHG_03114

279. Urea transport via diffusion (extracellular to periplasm)
   Urea [extracellular space] <-> Urea [periplasm]
   Genes: AAFPMBHG_00067 or AAFPMBHG_00495 or AAFPMBHG_02185 or AAFPMBHG_02806 or AAFPMBHG_03114

280. L-valine transport via diffusion (extracellular to periplasm)
   L-Valine [extracellular space] <-> L-Valine [periplasm]
   Genes: AAFPMBHG_00067 or AAFPMBHG_00495 or AAFPMBHG_02106 or AAFPMBHG_02185 or AAFPMBHG_02806 or AAFPMBHG_03114 or AAFPMBHG_03747

281. Xanthine transport via diffusion (extracellular to periplasm)
   Xanthine [extracellular space] <-> Xanthine [periplasm]
   Genes: AAFPMBHG_00067 or AAFPMBHG_00495 or AAFPMBHG_02185 or AAFPMBHG_02806 or AAFPMBHG_03114

282. XMP transport via diffusion (extracellular to periplasm)
   Xanthosine 5'-phosphate [extracellular space] <-> Xanthosine 5'-phosphate [periplasm]
   Genes: AAFPMBHG_00067 or AAFPMBHG_00495 or AAFPMBHG_02185 or AAFPMBHG_02806 or AAFPMBHG_03114

283. Xanthosine transport via diffusion (extracellular to periplasm)
   Xanthosine [extracellular space] <-> Xanthosine [periplasm]
   Genes: AAFPMBHG_00067 or AAFPMBHG_00495 or AAFPMBHG_02185 or AAFPMBHG_02806 or AAFPMBHG_03114

284. L-xylulose transport via diffusion (extracellular to periplasm)
   L-Xylulose [extracellular space] <-> L-Xylulose [periplasm]
   Genes: AAFPMBHG_00067 or AAFPMBHG_00495 or AAFPMBHG_02185 or AAFPMBHG_02806 or AAFPMBHG_03114

285. D-xylose transport via diffusion (extracellular to periplasm)
   D-Xylose [extracellular space] <-> D-Xylose [periplasm]
   Genes: AAFPMBHG_00067 or AAFPMBHG_00495 or AAFPMBHG_02185 or AAFPMBHG_02806 or AAFPMBHG_03114

286. Zinc (Zn+2) transport via diffusion (extracellular to periplasm)
   Zinc [extracellular space] <-> Zinc [periplasm]
   Genes: AAFPMBHG_00067 or AAFPMBHG_00495 or AAFPMBHG_02106 or AAFPMBHG_02185 or AAFPMBHG_02806 or AAFPMBHG_03114 or AAFPMBHG_03747